Transport, periplasmatic in Bacteroides vulgatus ERR2230086 (part 1 of 2)
Subsystem of AGORA2 Bacteroides vulgatus ERR2230086, a genome-scale metabolic model of Bacteroides vulgatus ERR2230086, version 2.01. It holds 233 reactions.

reaction | equation | compartment | EC | gene rule | PMID
(S)-propane-1,2-diol diffusion extracellular to periplasm | (S)-propane-1,2-diol [extracellular space] <-> (S)-propane-1,2-diol [periplasm] | several | - | - | -
S-Propane-1,2-diol facilitated transport, periplasmatic | (S)-propane-1,2-diol [periplasm] <-> (S)-propane-1,2-diol [cytosol] | several | - | - | -
meso-2,6-Diaminoheptanedioate diffusion extracellular to periplasm | meso-2,6-Diaminoheptanedioate [extracellular space] <-> meso-2,6-Diaminoheptanedioate [periplasm] | several | - | - | -
M-diaminopimelic acid ABC transport, periplasmatic | meso-2,6-Diaminoheptanedioate [periplasm] + ATP [cytosol] + Water [cytosol] -> meso-2,6-Diaminoheptanedioate [cytosol] + ADP [cytosol] + proton [cytosol] + hydrogenphosphate [cytosol] | several | - | - | -
2-Oxobutanoate diffusion extracellular to periplasm | 2-Oxobutanoate [extracellular space] <-> 2-Oxobutanoate [periplasm] | several | - | - | -
2-Oxobutanoate transport via proton symport, reversible, periplasmatic | 2-Oxobutanoate [periplasm] + proton [periplasm] <-> 2-Oxobutanoate [cytosol] + proton [cytosol] | several | - | - | -
4-Aminobutanoate diffusion extracellular to periplasm | 4-Aminobutanoate [extracellular space] <-> 4-Aminobutanoate [periplasm] | several | - | - | -
Transport of 4-Aminobutyrate  via Proton Symport, Reversible, periplasmatic | 4-Aminobutanoate [periplasm] + proton [periplasm] <-> 4-Aminobutanoate [cytosol] + proton [cytosol] | several | - | - | -
7-Dehydrochenodeoxycholate diffusion extracellular to periplasm | 7-Dehydrochenodeoxycholate [extracellular space] <-> 7-Dehydrochenodeoxycholate [periplasm] | several | - | - | -
3alpha,12alpha-Dihydroxy-7-oxo-5beta-cholanate diffusion extracellular to periplasm | 3alpha,12alpha-Dihydroxy-7-oxo-5beta-cholanate [extracellular space] <-> 3alpha,12alpha-Dihydroxy-7-oxo-5beta-cholanate [periplasm] | several | - | - | -
Bile acid transport, 7-Dehydrocholate, periplasmatic | 3alpha,12alpha-Dihydroxy-7-oxo-5beta-cholanate [periplasm] + proton [periplasm] <-> 3alpha,12alpha-Dihydroxy-7-oxo-5beta-cholanate [cytosol] + proton [cytosol] | several | - | - | -
N-acetyl-D-galactosamine diffusion extracellular to periplasm | N-acetyl-D-galactosamine [extracellular space] <-> N-acetyl-D-galactosamine [periplasm] | several | - | - | -
N-acetylgalactosamine reversible transport via proton symport, periplasmatic | N-acetyl-D-galactosamine [periplasm] + proton [periplasm] <-> N-acetyl-D-galactosamine [cytosol] + proton [cytosol] | several | - | - | -
N-acetyl-D-glucosamine diffusion extracellular to periplasm | N-acetyl-D-glucosamine [extracellular space] <-> N-acetyl-D-glucosamine [periplasm] | several | - | - | -
acgam[c] transport via proton symport, periplasmatic | N-acetyl-D-glucosamine [periplasm] + proton [periplasm] <-> N-acetyl-D-glucosamine [cytosol] + proton [cytosol] | several | - | - | -
N-acetylneuraminate diffusion extracellular to periplasm | N-acetylneuraminate [extracellular space] <-> N-acetylneuraminate [periplasm] | several | - | - | -
N-acetylneuraminic acid uptake via ABC transporter, periplasmatic | N-acetylneuraminate [periplasm] + ATP [cytosol] + Water [cytosol] -> N-acetylneuraminate [cytosol] + ADP [cytosol] + proton [cytosol] + hydrogenphosphate [cytosol] | several | - | - | -
acetate diffusion extracellular to periplasm | Acetate [extracellular space] <-> Acetate [periplasm] | several | - | - | -
acetate transporter, periplasmatic | Acetate [periplasm] <-> Acetate [cytosol] | several | - | - | -
Adenine diffusion extracellular to periplasm | Adenine [extracellular space] <-> Adenine [periplasm] | several | - | - | -
Adenosine diffusion extracellular to periplasm | Adenosine [extracellular space] <-> Adenosine [periplasm] | several | - | - | -
Adenosine Transport Cnt3, periplasmatic | Adenosine [periplasm] + proton [periplasm] <-> Adenosine [cytosol] + proton [cytosol] | several | - | - | -
Adenosylcobalamin diffusion extracellular to periplasm | Adenosylcobalamin [extracellular space] <-> Adenosylcobalamin [periplasm] | several | - | - | -
Adenosylcobalamin transport via ABC system, periplasmatic | Adenosylcobalamin [periplasm] + ATP [cytosol] + Water [cytosol] -> Adenosylcobalamin [cytosol] + ADP [cytosol] + proton [cytosol] + hydrogenphosphate [cytosol] | several | - | - | -
L-alanine diffusion extracellular to periplasm | L-alanine [extracellular space] <-> L-alanine [periplasm] | several | - | - | -
L-Alanine Reversible Transport via Proton Symport, periplasmatic | L-alanine [periplasm] + proton [periplasm] <-> L-alanine [cytosol] + proton [cytosol] | several | - | - | -
Amylopectin, 900 repeat units diffusion extracellular to periplasm | Amylopectin, 900 repeat units [extracellular space] <-> Amylopectin, 900 repeat units [periplasm] | several | - | - | -
amylose (n=300 repeat units, alpha-1,4-glc) diffusion extracellular to periplasm | amylose (n=300 repeat units, alpha-1,4-glc) [extracellular space] <-> amylose (n=300 repeat units, alpha-1,4-glc) [periplasm] | several | - | - | -
Arabinoxylan, 30 xyl_D, 18 arab_L, 3 gal, 3 glc_D diffusion extracellular to periplasm | Arabinoxylan [extracellular space] <-> Arabinoxylan [periplasm] | several | - | - | -
Arabinotriose diffusion extracellular to periplasm | Arabinotriose [extracellular space] <-> Arabinotriose [periplasm] | several | - | - | -
L-arabinose diffusion extracellular to periplasm | L-arabinose [extracellular space] <-> L-arabinose [periplasm] | several | - | - | -
L-arabinose transport via ABC system, periplasmatic | L-arabinose [periplasm] + ATP [cytosol] + Water [cytosol] -> ADP [cytosol] + L-arabinose [cytosol] + proton [cytosol] + hydrogenphosphate [cytosol] | several | 3.6.3.17 | - | -
L-arabinose transport via proton symport, periplasmatic | L-arabinose [periplasm] + proton [periplasm] <-> L-arabinose [cytosol] + proton [cytosol] | several | - | - | -
Arsenobetaine diffusion extracellular to periplasm | Arsenobetaine [extracellular space] <-> Arsenobetaine [periplasm] | several | - | - | -
arsenobetaine transport in via ABC system, periplasmatic | Arsenobetaine [periplasm] + ATP [cytosol] + Water [cytosol] -> ADP [cytosol] + Arsenobetaine [cytosol] + proton [cytosol] + hydrogenphosphate [cytosol] | several | - | - | -
Benzamide transport via proton symport, periplasm | Benzamide [periplasm] + proton [periplasm] <-> Benzamide [cytosol] + proton [cytosol] | several | - | - | -
beta-glucuronidase reaction product export Benzoate, periplasmatic | benzoate [cytosol] -> benzoate [periplasm] | several | - | - | -
benzoate diffusion extracellular to periplasm | benzoate [extracellular space] <-> benzoate [periplasm] | several | - | - | -
chenodeoxycholate diffusion extracellular to periplasm | chenodeoxycholate [extracellular space] <-> chenodeoxycholate [periplasm] | several | - | - | -
Bile acid transport, chenodeoxycholate, periplasmatic | chenodeoxycholate [periplasm] + proton [periplasm] <-> chenodeoxycholate [cytosol] + proton [cytosol] | several | - | - | -
calcium(2+) diffusion extracellular to periplasm | calcium(2+) [extracellular space] <-> calcium(2+) [periplasm] | several | 3.6.3.8 | - | -
Calcium transport via proton antiport, irreversible, periplasmatic | calcium(2+) [periplasm] + proton [cytosol] -> calcium(2+) [cytosol] + proton [periplasm] | several | - | - | -
Cob(I)alamin diffusion extracellular to periplasm | Cob(I)alamin [extracellular space] <-> Cob(I)alamin [periplasm] | several | - | - | -
Cob(1)alamin transport via ABC system, periplasmatic | ATP [cytosol] + Cob(I)alamin [periplasm] + Water [cytosol] -> ADP [cytosol] + Cob(I)alamin [cytosol] + proton [cytosol] + hydrogenphosphate [cytosol] | several | 3.6.3.33 | - | -
Cob(II)alamin diffusion extracellular to periplasm | Cob(II)alamin [extracellular space] <-> Cob(II)alamin [periplasm] | several | - | - | -
Cob(II)alamin transport via ABC system, periplasmatic | ATP [cytosol] + Cob(II)alamin [periplasm] + Water [cytosol] -> ADP [cytosol] + Cob(II)alamin [cytosol] + proton [cytosol] + hydrogenphosphate [cytosol] | several | - | - | -
cadmium transport out via ABC system, periplasmatic | ATP [cytosol] + Cadmium [cytosol] + Water [cytosol] -> ADP [cytosol] + Cadmium [periplasm] + proton [cytosol] + hydrogenphosphate [cytosol] | several | - | - | -
Cadmium diffusion extracellular to periplasm | Cadmium [extracellular space] <-> Cadmium [periplasm] | several | - | - | -
Cholate diffusion extracellular to periplasm | Cholate [extracellular space] <-> Cholate [periplasm] | several | - | - | -
Bile acid transport, cholate, periplasmatic | Cholate [periplasm] + proton [periplasm] <-> Cholate [cytosol] + proton [cytosol] | several | - | - | -
Chloride diffusion extracellular to periplasm | Chloride [extracellular space] <-> Chloride [periplasm] | several | - | - | -
Major Facilitator(MFS) TCDB:2.A.1.14.6, periplasmatic | Chloride [periplasm] <-> Chloride [cytosol] | several | - | - | -
carbon dioxide diffusion extracellular to periplasm | Carbon dioxide [extracellular space] <-> Carbon dioxide [periplasm] | several | - | - | -
CO2 Transporter via Diffusion, periplasmatic | Carbon dioxide [periplasm] <-> Carbon dioxide [cytosol] | several | - | - | -
Co2+ diffusion extracellular to periplasm | Co2+ [extracellular space] <-> Co2+ [periplasm] | several | - | - | -
cobalt transport in/out via permease (no H+), periplasmatic | Co2+ [cytosol] <-> Co2+ [periplasm] | several | - | - | -
Core 2 diffusion extracellular to periplasm | Core 2 [extracellular space] <-> Core 2 [periplasm] | several | - | - | -
Core 3 diffusion extracellular to periplasm | Core 3 [extracellular space] <-> Core 3 [periplasm] | several | - | - | -
Core 4 diffusion extracellular to periplasm | Core 4 [extracellular space] <-> Core 4 [periplasm] | several | - | - | -
Core 5 diffusion extracellular to periplasm | Core 5 [extracellular space] <-> Core 5 [periplasm] | several | - | - | -
Core 6 diffusion extracellular to periplasm | Core 6 [extracellular space] <-> Core 6 [periplasm] | several | - | - | -
Core 7 diffusion extracellular to periplasm | Core 7 [extracellular space] <-> Core 7 [periplasm] | several | - | - | -
Core 8 diffusion extracellular to periplasm | Core 8 [extracellular space] <-> Core 8 [periplasm] | several | - | - | -
chromate transport out via proton antiport, periplasmatic | chromate [cytosol] + proton [periplasm] <-> chromate [periplasm] + proton [cytosol] | several | - | - | -
chromate diffusion extracellular to periplasm | chromate [extracellular space] <-> chromate [periplasm] | several | - | - | -
crotonobetaine diffusion extracellular to periplasm | crotonobetaine [extracellular space] <-> crotonobetaine [periplasm] | several | - | - | -
Crotono-betaine ABC transport, periplasmatic | ATP [cytosol] + crotonobetaine [periplasm] + Water [cytosol] -> ADP [cytosol] + crotonobetaine [cytosol] + proton [cytosol] + hydrogenphosphate [cytosol] | several | - | - | -
Cu2+ diffusion extracellular to periplasm | Cu2+ [extracellular space] <-> Cu2+ [periplasm] | several | - | - | -
Copper transport via ABC system, periplasmatic | ATP [cytosol] + Cu2+ [periplasm] + Water [cytosol] -> ADP [cytosol] + Cu2+ [cytosol] + proton [cytosol] + hydrogenphosphate [cytosol] | several | - | - | -
Copper export via ATPase, periplasmatic | ATP [cytosol] + Cu2+ [cytosol] + Water [cytosol] -> ADP [cytosol] + Cu2+ [periplasm] + proton [cytosol] + hydrogenphosphate [cytosol] | several | - | - | -
L-cysteine diffusion extracellular to periplasm | L-cysteine [extracellular space] <-> L-cysteine [periplasm] | several | - | - | -
Deoxycholate exporter, periplasmatic | deoxycholic acid [cytosol] + proton [cytosol] <-> deoxycholic acid [periplasm] + proton [periplasm] | several | - | - | -
deoxycholic acid diffusion extracellular to periplasm | deoxycholic acid [extracellular space] <-> deoxycholic acid [periplasm] | several | - | - | -
Dextrin diffusion extracellular to periplasm | Dextrin [extracellular space] <-> Dextrin [periplasm] | several | - | - | -
Dextrin uptake via ABC transporter, periplasmatic | ATP [cytosol] + Dextrin [periplasm] + Water [cytosol] -> ADP [cytosol] + Dextrin [cytosol] + proton [cytosol] + hydrogenphosphate [cytosol] | several | - | - | -
disialyl-T antigen diffusion extracellular to periplasm | disialyl-T antigen [extracellular space] <-> disialyl-T antigen [periplasm] | several | - | - | -
F1alpha diffusion extracellular to periplasm | F1alpha [extracellular space] <-> F1alpha [periplasm] | several | - | - | -
Fe2+ diffusion extracellular to periplasm | Fe2+ [extracellular space] <-> Fe2+ [periplasm] | several | - | - | -
iron (II) transport via ABC system, periplasmatic | ATP [cytosol] + Fe2+ [periplasm] + Water [cytosol] -> ADP [cytosol] + Fe2+ [cytosol] + proton [cytosol] + hydrogenphosphate [cytosol] | several | - | - | -
Fe3+ diffusion extracellular to periplasm | Fe3+ [extracellular space] <-> Fe3+ [periplasm] | several | - | - | -
iron (III) transport via ABC system, periplasmatic | ATP [cytosol] + Fe3+ [periplasm] + Water [cytosol] -> ADP [cytosol] + Fe3+ [cytosol] + proton [cytosol] + hydrogenphosphate [cytosol] | several | 3.6.3.30 | - | -
Formate diffusion extracellular to periplasm | Formate [extracellular space] <-> Formate [periplasm] | several | - | - | -
formate transport via diffusion, periplasmatic | Formate [periplasm] <-> Formate [cytosol] | several | - | - | -
D-Fructose diffusion extracellular to periplasm | D-Fructose [extracellular space] <-> D-Fructose [periplasm] | several | - | - | -
D-fructose transport in via proton symport reversible, periplasmatic | D-Fructose [periplasm] + proton [periplasm] <-> D-Fructose [cytosol] + proton [cytosol] | several | - | - | -
Fumarate diffusion extracellular to periplasm | Fumarate [extracellular space] <-> Fumarate [periplasm] | several | - | - | -
fumarate irreversible transport via symport, periplasmatic | Fumarate [periplasm] + proton [periplasm] -> Fumarate [cytosol] + proton [cytosol] | several | - | - | -
galactitol diffusion extracellular to periplasm | galactitol [extracellular space] <-> galactitol [periplasm] | several | - | - | -
Galactitol transport via PEP:Pyr PTS, periplasmatic | galactitol [periplasm] + Phosphoenolpyruvate [cytosol] -> Galactitol 1-phosphate [cytosol] + Pyruvate [cytosol] | several | - | - | -
Transport of Pyruvate Reversible via Proton Symport, periplasmatic | proton [periplasm] + Pyruvate [periplasm] <-> proton [cytosol] + Pyruvate [cytosol] | several | - | - | -
galacturonate transport in via proton symport, periplasmatic | D-Galacturonate [cytosol] + proton [cytosol] <-> D-Galacturonate [periplasm] + proton [periplasm] | several | - | - | -
D-Galacturonate diffusion extracellular to periplasm | D-Galacturonate [extracellular space] <-> D-Galacturonate [periplasm] | several | - | - | -
D-Galactose diffusion extracellular to periplasm | D-Galactose [extracellular space] <-> D-Galactose [periplasm] | several | - | - | -
D-galactose transport via ABC system, periplasmatic | ATP [cytosol] + D-Galactose [periplasm] + Water [cytosol] -> ADP [cytosol] + D-Galactose [cytosol] + proton [cytosol] + hydrogenphosphate [cytosol] | several | 3.6.3.17 | - | -
D-Galactose Transport via Proton Symport, periplasmatic | D-Galactose [periplasm] + 2 proton [periplasm] <-> D-Galactose [cytosol] + 2 proton [cytosol] | several | - | - | -
D-Glucosamine diffusion extracellular to periplasm | D-Glucosamine [extracellular space] <-> D-Glucosamine [periplasm] | several | - | - | -
glucosamine transport (proton symport), periplasmatic | D-Glucosamine [periplasm] + proton [periplasm] <-> D-Glucosamine [cytosol] + proton [cytosol] | several | - | - | -
gamma-butyrobetaine diffusion extracellular to periplasm | gamma-butyrobetaine [extracellular space] <-> gamma-butyrobetaine [periplasm] | several | - | - | -
gbbtn[c] ABC transport, periplasmatic | ATP [cytosol] + gamma-butyrobetaine [periplasm] + Water [cytosol] -> ADP [cytosol] + gamma-butyrobetaine [cytosol] + proton [cytosol] + hydrogenphosphate [cytosol] | several | - | - | -
glycolaldehyde diffusion extracellular to periplasm | glycolaldehyde [extracellular space] <-> glycolaldehyde [periplasm] | several | - | - | -
Glycoaldehydye reversible transport, periplasmatic | glycolaldehyde [periplasm] <-> glycolaldehyde [cytosol] | several | - | - | -
D-glucuronate diffusion extracellular to periplasm | D-glucuronate [extracellular space] <-> D-glucuronate [periplasm] | several | - | - | -
glucuronate transport in via proton symport, periplasmatic | D-glucuronate [periplasm] + proton [periplasm] <-> D-glucuronate [cytosol] + proton [cytosol] | several | - | - | -
D-glucose diffusion extracellular to periplasm | D-glucose [extracellular space] <-> D-glucose [periplasm] | several | - | - | -
D-glucose transport via ABC system, periplasmatic | ATP [cytosol] + D-glucose [periplasm] + Water [cytosol] -> ADP [cytosol] + D-glucose [cytosol] + proton [cytosol] + hydrogenphosphate [cytosol] | several | 3.6.3.17 | - | -
D-glucose transport in via proton symport, periplasmatic | D-glucose [periplasm] + proton [periplasm] -> D-glucose [cytosol] + proton [cytosol] | several | - | - | -
L-glutamate diffusion extracellular to periplasm | L-glutamate [extracellular space] <-> L-glutamate [periplasm] | several | - | - | -
L-glutamate transport via proton symport, reversible, periplasmatic | L-glutamate [periplasm] + proton [periplasm] <-> L-glutamate [cytosol] + proton [cytosol] | several | - | - | -
Na+/glutamate symport (reversible), periplasmatic | L-glutamate [periplasm] + Sodium [periplasm] <-> L-glutamate [cytosol] + Sodium [cytosol] | several | - | - | -
glycine betaine diffusion extracellular to periplasm | glycine betaine [extracellular space] <-> glycine betaine [periplasm] | several | - | - | -
Glycine betaine transport via ABC system, periplasmatic | ATP [cytosol] + glycine betaine [periplasm] + Water [cytosol] -> ADP [cytosol] + glycine betaine [cytosol] + proton [cytosol] + hydrogenphosphate [cytosol] | several | - | - | -
Glycerol diffusion extracellular to periplasm | Glycerol [extracellular space] <-> Glycerol [periplasm] | several | - | - | -
Glycerol Transport via Channel, periplasmatic | Glycerol [cytosol] <-> Glycerol [periplasm] | several | - | - | -
glycogen, structure 2 (glycogenin-1,6-{7[1,4-Glc], 4[1,4-Glc]}) diffusion extracellular to periplasm | glycogen, structure 2 (glycogenin-1,6-{7[1,4-Glc], 4[1,4-Glc]}) [extracellular space] <-> glycogen, structure 2 (glycogenin-1,6-{7[1,4-Glc], 4[1,4-Glc]}) [periplasm] | several | - | - | -
glycogen, structure 4 (glycogenin-1,6-{2[1,4-Glc], [1,4-Glc]}) diffusion extracellular to periplasm | glycogen, structure 4 (glycogenin-1,6-{2[1,4-Glc], [1,4-Glc]}) [extracellular space] <-> glycogen, structure 4 (glycogenin-1,6-{2[1,4-Glc], [1,4-Glc]}) [periplasm] | several | - | - | -
glycogen, structure 5 (glycogenin-2[1,4-Glc]) diffusion extracellular to periplasm | glycogen, structure 5 (glycogenin-2[1,4-Glc]) [extracellular space] <-> glycogen, structure 5 (glycogenin-2[1,4-Glc]) [periplasm] | several | - | - | -
GlcNAc-alpha-1,4-Core 1 diffusion extracellular to periplasm | GlcNAc-alpha-1,4-Core 1 [extracellular space] <-> GlcNAc-alpha-1,4-Core 1 [periplasm] | several | - | - | -